De Novo Triacylglycerol Biosynthesis TG(8:0/15:0/a-25:0) (SMP0037223, PW038126)

Organism: Homo sapiens
Category: Metabolic

Steps:
1. NADH + Dihydroxyacetone phosphate + Hydrogen Ion => NAD + Glycerol 3-phosphate; enzyme: Glycerol-3-phosphate dehydrogenase [NAD(+)], cytoplasmic (GPD1)
2. Octanoyl-CoA + Glycerol 3-phosphate => Coenzyme A + LPA(8:0/0:0); enzyme: Glycerol-3-phosphate acyltransferase 1, mitochondrial (GPAM)
3. LPA(8:0/0:0) + Pentadecanoyl-CoA => Coenzyme A + PA(8:0/15:0); enzyme: 1-acyl-sn-glycerol-3-phosphate acyltransferase alpha (AGPAT1)
4. Water + PA(8:0/15:0) => DG(8:0/15:0/0:0) + Phosphate; enzyme: Phosphatidate phosphatase LPIN1 (LPIN1)
5. Anteisopentacosanoyl-CoA + DG(8:0/15:0/0:0) => Coenzyme A + TG(8:0/15:0/a-25:0); enzyme: Diacylglycerol O-acyltransferase 1 (DGAT1)

Linked pathways:
Glycolysis via Dihydroxyacetone phosphate

Proteins:
Glycerol-3-phosphate acyltransferase 1, mitochondrial (GPAM, Q9HCL2); Glycerol-3-phosphate dehydrogenase [NAD(+)], cytoplasmic (GPD1, P21695); 1-acyl-sn-glycerol-3-phosphate acyltransferase alpha (AGPAT1, Q99943); Diacylglycerol O-acyltransferase 1 (DGAT1, O75907); Phosphatidate phosphatase LPIN1 (LPIN1, Q14693)

Metabolites:
Anteisopentacosanoyl-CoA; Coenzyme A; DG(8:0/15:0/0:0); Dihydroxyacetone phosphate; Glycerol 3-phosphate; Hydrogen Ion; LPA(8:0/0:0); NAD; NADH; Octanoyl-CoA; PA(8:0/15:0); Pentadecanoyl-CoA; Phosphate; TG(8:0/15:0/a-25:0); Water

Description:
A triglyceride (TG, triacylglycerol, TAG, or triacylglyceride) is an ester derived from glycerol and three fatty acids. Triglycerides are the main constituents of body fat in humans and other animals, as well as vegetable fat. They are also present in the blood to enable the bidirectional transference of adipose fat and blood glucose from the liver, and are a major component of human skin oils. (Wikipedia) De novo biosynthesis of triglycerides is also known as the phosphatidic acid pathway, and it is mainly associated with the liver and adipose tissue. All membrane-localized enzymes are coloured dark green in the image. First, dihydroxyacetone phosphate (or glycerone phosphate) from glycolysis is used by the cytosolic enzyme glycerol-3-phosphate dehydrogenase [NAD(+)] to synthesize sn-glycerol 3-phosphate. Second, the mitochondrial outer membrane enzyme glycerol-3-phosphate acyltransferase esterifies an acyl-group to the sn-1 position of sn-glycerol 3-phosphate to form 1-acyl-sn-glycerol 3-phosphate (lysophosphatidic acid or LPA). The next three steps are localized to the endoplasmic reticulum membrane. The enzyme 1-acyl-sn-glycerol-3-phosphate acyltransferase converts LPA into phosphatidic acid (1,2-diacyl-sn-glycerol 3-phosphate) by esterifying an acyl-group to the sn-2 position of the glycerol backbone. Next, magnesium-dependent phosphatidate phosphatase catalyzes the conversion of phosphatidic acid into diacylglycerol. Last, the enzyme diacylglycerol O-acyltransferase synthesizes triacylglycerol from diacylglycerol and a fatty acyl-CoA.

References:
PMID 18238778, PMID 21873652, PMID 16214399, PMID 8944226, PMID 24549054, PMID 7772607, PMID 14702039, PMID 17974005